Lactobacillus fermentum strain NCDC 400 (Tjmoutinho/Lactobacillus): Phenylalanine metabolism
Organism: Limosilactobacillus fermentum
4 reactions and 5 genes.
The model file names no subsystems; reactions are grouped by the subsystem or pathway that their identifiers have in BiGG, VMH, KEGG or MetaCyc, so a group may be only a fragment of its pathway.

reaction | equation | compartment | EC | gene rule | PMID
2-phenylacetamide amidohydrolase | H2O + H+ + 2-Phenylacetamide ⇌ NH3 + PACT | cytosol | 3.5.1.4 | 1613_._168_._peg_._1478 | -
acetaldehyde:NAD+ oxidoreductase (CoA-acetylating) | NAD + CoA + Acetaldehyde ⇌ NADH + Acetyl-CoA + H+ | cytosol | 1.2.1.10 | 1613_._168_._peg_._429 | -
(S)-3-hydroxyacyl-CoA:NAD+ oxidoreductase | NAD + 4 H+ + (3S)-3-Hydroxyadipyl-CoA ⇌ NADH + 3-Oxoadipyl-CoA | cytosol | 1.1.1.157, 1.1.1.35 | 1613_._168_._peg_._466 or 1613_._168_._peg_._466 | -
L-Phenylalanine:2-oxoglutarate aminotransferase | 2-Oxoglutarate + L-Phenylalanine ⇌ L-Glutamate + Phenylpyruvate | cytosol | 2.6.1.1, 2.6.1.5, 2.6.1.57 | 1613_._168_._peg_._132 or 1613_._168_._peg_._1108 | -